Glycolysis/gluconeogenesis in Salmonella enterica subsp enterica serovar Enteritidis str 62 1976
Subsystem of AGORA2 Salmonella enterica subsp enterica serovar Enteritidis str 62 1976, a genome-scale metabolic model of Salmonella enterica subsp enterica serovar Enteritidis str 62 1976, version 2.01. It holds 35 reactions and 36 genes.

1. 6-phospho-beta-glucosidase, EC 3.2.1.86
   H2O + Salicin 6-phosphate → 2-(Hydroxymethyl)phenol + D-Glucose 6-phosphate  (cytosol)
   Genes: SEEE1976_RS36120

2. alpha-D-Glucose 6-phosphate ketol-isomerase, EC 5.3.1.9
   D-Glucose 6-phosphate ⇌ beta-D-glucose 6-phosphate  (cytosol)
   Genes: SEEE1976_RS41625

3. beta-D-Glucose 6-phosphate ketol-isomerase, EC 5.3.1.9
   beta-D-glucose 6-phosphate ⇌ D-Fructose 6-phosphate  (cytosol)
   Genes: SEEE1976_RS41625

4. Phosphofructokinase, EC 2.7.1.11
   ATP + D-Fructose 6-phosphate → ADP + D-Fructose 1,6-bisphosphate + H+  (cytosol)
   Genes: 1079476.3.1636_23.peg or 1079476.3.836_22.peg

5. Fructose-Bisphosphate Aldolase, EC 4.1.2.13
   D-Fructose 1,6-bisphosphate ⇌ Dihydroxyacetone phosphate + Glyceraldehyde 3-phosphate  (cytosol)
   Genes: 1079476.3.1313_4.peg or 1079476.3.2625_5.peg

6. Triose-Phosphate Isomerase, EC 5.3.1.1
   Dihydroxyacetone phosphate ⇌ Glyceraldehyde 3-phosphate  (cytosol)
   Genes: 1079476.3.816_45.peg

7. Glyceraldehyde-3-Phosphate Dehydrogenase, EC 1.2.1.12, 1.2.1.59
   Glyceraldehyde 3-phosphate + NAD+ + phosphate ⇌ 3-Phospho-D-glyceroyl phosphate + H+ + NADH  (cytosol)

8. Acylphosphatase, EC 3.6.1.7
   3-Phospho-D-glyceroyl phosphate + H2O → 3-Phospho-D-glycerate + H+ + phosphate  (cytosol)
   Genes: SEEE1976_RS42055

9. Phosphoglycerate Kinase, EC 2.7.2.3
   3-Phospho-D-glycerate + ATP ⇌ 3-Phospho-D-glyceroyl phosphate + ADP  (cytosol)
   Genes: 1079476.3.2626_30.peg

10. D-Glyceraldehyde-3-phosphate:NADP+ oxidoreductase(phosphorylating), EC 1.2.1.13, 1.2.1.59
   Glyceraldehyde 3-phosphate + NADP+ + phosphate ⇌ 3-Phospho-D-glyceroyl phosphate + H+ + NADPH  (cytosol)
   Genes: 1079476.3.2944_12.peg or 1079476.3.3487_12.peg

11. Phosphoglycerate Mutase, EC 5.4.2.1, 5.4.2.11, 5.4.2.12
   D-Glycerate 2-phosphate ⇌ 3-Phospho-D-glycerate  (cytosol)
   Genes: 1079476.3.139_34.peg or 1079476.3.3418_33.peg or 1079476.3.4214_33.peg

12. Fructose-Bisphosphatase, EC 3.1.3.11
   D-Fructose 1,6-bisphosphate + H2O → D-Fructose 6-phosphate + phosphate  (cytosol)
   Genes: 1079476.3.3590_8.peg or 1079476.3.812_10.peg

13. Glucose-6-Phosphate Isomerase, EC 5.3.1.9
   D-Glucose 6-phosphate ⇌ D-Fructose 6-phosphate  (cytosol)
   Genes: 1079476.3.3787_27.peg

14. Phosphoglucomutase, EC 5.4.2.2, 5.4.2.5, 5.4.2.8
   D-Glucose 1-phosphate ⇌ D-Glucose 6-phosphate  (cytosol)
   Genes: SEEE1976_RS39240

15. Salicin 6 phosphate glucohydrolase, EC 3.2.1.86
   H2O + Salicin 6-phosphate → 2-(Hydroxymethyl)phenol + beta-D-glucose 6-phosphate  (cytosol)
   Genes: SEEE1976_RS36120

16. Arbutin 6-phosphate glucohydrolase, EC 3.2.1.86
   Arbutin 6-phosphate + H2O → D-Glucose 6-phosphate + Hydroquinone  (cytosol)
   Genes: SEEE1976_RS36120

17. Arbutin 6-phosphate glucohydrolase, EC 3.2.1.86
   Arbutin 6-phosphate + H2O → beta-D-glucose 6-phosphate + Hydroquinone  (cytosol)
   Genes: SEEE1976_RS36120

18. alcohol dehydrogenase (ethanol), EC 1.1.1.1, 1.1.1.71
   Ethanol + NAD+ ⇌ Acetaldehyde + H+ + NADH  (cytosol)
   Genes: SEEE1976_RS26485 or SEEE1976_RS40455 or SEEE1976_RS37550

19. Aldehyde Dehydrogenase (Acetaldehyde, NAD), EC 1.2.1.3, 1.2.1.5
   Acetaldehyde + H2O + NAD+ → Acetate + 2 H+ + NADH  (cytosol)
   Genes: SEEE1976_RS36510

20. Acetyl Coenzyme A Synthetase, EC 6.2.1.1
   Acetate + ATP + CoA → Acetyl-CoA + AMP + Diphosphate  (cytosol)
   Genes: SEEE1976_RS41370

21. pyruvate dehydrogenase (dihydrolipoamide) reversible, EC 2.3.1.12
   S-Acetyldihydrolipoamide + CoA ⇌ Acetyl-CoA + dihydrolipoamide  (cytosol)
   Genes: SEEE1976_RS28850

22. pyruvate dehydrogenase (dihydrolipoamide dehydrogenase), EC 1.8.1.4
   dihydrolipoamide + NAD+ → H+ + lipoamide + NADH  (cytosol)
   Genes: SEEE1976_RS44675

23. Thiamin diphosphate carboxylase
   Acetaldehyde + Thiamine diphosphate ⇌ Hydroxy ethyl Thiamin diphosphate  (cytosol)
   Genes: SEEE1976_RS27560

24. aldehyde dehydrogenase D glyceraldehyde NAD
   D-Glyceraldehyde + H2O + NAD+ → D-glycerate + 2 H+ + NADH  (cytosol)
   Genes: SEEE1976_RS36510

25. 6-phospho-beta-glucosidase, EC 3.2.1.86
   6-Phospho-beta-D-glucosyl-(1,4)-D-glucose + H2O → D-Glucose 6-phosphate + D-glucose  (cytosol)
   Genes: SEEE1976_RS36120

26. aldose 1-epimerase (glucose), reversible, EC 5.1.3.3
   beta D-glucose ⇌ D-glucose  (cytosol)
   Genes: SEEE1976_RS43605

27. Hexokinase (D-Glucose:ATP), EC 2.7.1.1, 2.7.1.2
   ATP + D-glucose → ADP + D-Glucose 6-phosphate + H+  (cytosol)
   Genes: SEEE1976_RS27550

28. Enolase, EC 4.2.1.11
   D-Glycerate 2-phosphate ⇌ H2O + Phosphoenolpyruvate  (cytosol)
   Genes: 1079476.3.2494_3.peg

29. Pyruvate Kinase, EC 2.7.1.40
   ADP + H+ + Phosphoenolpyruvate → ATP + Pyruvate  (cytosol)
   Genes: 1079476.3.1689_36.peg or 1079476.3.2150_36.peg

30. L-Lactate Dehydrogenase, EC 1.1.1.27
   L-lactate + NAD+ ⇌ H+ + NADH + Pyruvate  (cytosol)
   Genes: SEEE1976_RS24760

31. phosphoenolpyruvate synthase, EC 2.7.9.2
   ATP + H2O + Pyruvate → AMP + 2 H+ + Phosphoenolpyruvate + phosphate  (cytosol)
   Genes: SEEE1976_RS31770

32. fructose-1-phosphate kinase, EC 2.7.1.56
   ATP + D-Fructose 1-phosphate → ADP + D-Fructose 1,6-bisphosphate + H+  (cytosol)
   Genes: unknown gene and SEEE1976_RS30520

33. glucose-1-phosphate adenylyltransferase, EC 2.7.7.27
   ATP + D-Glucose 1-phosphate + H+ → ADP alpha-D-glucoside(2-) + Diphosphate  (cytosol)
   Genes: SEEE1976_RS38355 and unknown gene

34. ATPD-glucose 6-phosphotransferase, EC 2.7.1.1
   ATP + beta D-glucose → ADP + beta-D-glucose 6-phosphate + H+  (cytosol)
   Genes: SEEE1976_RS27550

35. Phosphofructokinase, EC 2.7.1.11
   ATP + D-Tagatose 6-phosphate → ADP + H+ + D-Tagatose 1,6-biphosphate  (cytosol)
   Genes: (unknown gene and SEEE1976_RS30520) or SEEE1976_RS28010

Genes: SEEE1976_RS36120, SEEE1976_RS41370, SEEE1976_RS42055, SEEE1976_RS26485, SEEE1976_RS40455, SEEE1976_RS37550, SEEE1976_RS36510, 1079476.3.2494_3.peg, 1079476.3.1313_4.peg, 1079476.3.2625_5.peg, 1079476.3.3590_8.peg, 1079476.3.812_10.peg, SEEE1976_RS30520, SEEE1976_RS41625, SEEE1976_RS43605, 1079476.3.2944_12.peg, 1079476.3.3487_12.peg, SEEE1976_RS38355, SEEE1976_RS27550, SEEE1976_RS24760, SEEE1976_RS28850, SEEE1976_RS44675, 1079476.3.1636_23.peg, 1079476.3.836_22.peg, SEEE1976_RS28010, 1079476.3.3787_27.peg, 1079476.3.2626_30.peg, 1079476.3.139_34.peg, 1079476.3.3418_33.peg, 1079476.3.4214_33.peg, SEEE1976_RS39240, SEEE1976_RS31770, 1079476.3.1689_36.peg, 1079476.3.2150_36.peg, SEEE1976_RS27560, 1079476.3.816_45.peg